# 2-Oxocarboxylic acid metabolism - Campylobacter hepaticus
KEGG pathway chw01210
Organism: Campylobacter hepaticus (Prokaryotes > Bacteria > Campylobacterota > Campylobacter)
The steps and any description are KEGG's general ones. This genome's genes are matched to them by orthology.
Only part of this genome's gene assignments is listed here.
Class: Pathway map

Citrate cycle, first carbon oxidation, oxaloacetate => 2-oxoglutarate (module M00010, complete in this genome):
Step 1: Oxaloacetate + Acetyl-CoA => Citrate. Citrate + CoA <=> Acetyl-CoA + H2O + Oxaloacetate (R00351, EC 2.3.3.1). Catalysed by citrate synthase: A2J15_005120.
Step 2: Citrate => Isocitrate. Citrate <=> cis-Aconitate + H2O (R01325, EC 4.2.1.3). Catalysed by aconitate hydratase 2 / 2-methylisocitrate dehydratase: A2J15_002625. Then: Isocitrate <=> cis-Aconitate + H2O (R01900, EC 4.2.1.3). Catalysed by aconitate hydratase 2 / 2-methylisocitrate dehydratase: A2J15_002625. Alternatively: Citrate <=> Isocitrate (R01324, EC 4.2.1.3). Catalysed by aconitate hydratase 2 / 2-methylisocitrate dehydratase: A2J15_002625.
Step 3: Isocitrate => 2-Oxoglutarate. Isocitrate + NADP+ <=> Oxalosuccinate + NADPH + H+ (R01899, EC 1.1.1.42). Catalysed by isocitrate dehydrogenase: A2J15_004445. Then: Oxalosuccinate <=> 2-Oxoglutarate + CO2 (R00268, EC 1.1.1.42). Catalysed by isocitrate dehydrogenase: A2J15_004445. Alternatively: Isocitrate + NADP+ <=> 2-Oxoglutarate + CO2 + NADPH + H+ (R00267, EC 1.1.1.42). Catalysed by isocitrate dehydrogenase: A2J15_004445.

Valine/isoleucine biosynthesis, pyruvate => valine / 2-oxobutanoate => isoleucine (module M00019, complete in this genome):
Step 1: Pyruvate => (S)-2-Acetolactate. (S)-2-Acetolactate + CO2 <=> 2 Pyruvate (R00226, EC 2.2.1.6). Catalysed by acetolactate synthase I/II/III large subunit: A2J15_003750; acetolactate synthase I/III small subunit: A2J15_003745.
Step 2: (S)-2-Acetolactate => 3-Hydroxy-3-methyl-2-oxobutanoic acid. Reaction R05071.
Step 3: 3-Hydroxy-3-methyl-2-oxobutanoic acid => (R)-2,3-Dihydroxy-3-methylbutanoate. Reaction R04440.
Step 4: (R)-2,3-Dihydroxy-3-methylbutanoate => 3-Methyl-2-oxobutanoic acid. (R)-2,3-Dihydroxy-3-methylbutanoate <=> 3-Methyl-2-oxobutanoic acid + H2O (R04441, EC 4.2.1.9). Catalysed by dihydroxy-acid dehydratase: ilvD (A2J15_005900).
Step 5: 3-Methyl-2-oxobutanoic acid <=> L-Valine. L-Valine + 2-Oxoglutarate <=> 3-Methyl-2-oxobutanoic acid + L-Glutamate (R01214, EC 2.6.1.42). Catalysed by branched-chain amino acid aminotransferase: ilvE (A2J15_006925).
Step 6: New starting compound: 2-Oxobutanoate => (S)-2-Aceto-2-hydroxybutanoate. Pyruvate + 2-Oxobutanoate <=> (S)-2-Aceto-2-hydroxybutanoate + CO2 (R08648, EC 2.2.1.6). Catalysed by acetolactate synthase I/II/III large subunit: A2J15_003750; acetolactate synthase I/III small subunit: A2J15_003745.
Step 7: (S)-2-Aceto-2-hydroxybutanoate => (R)-3-Hydroxy-3-methyl-2-oxopentanoate. Reaction R05069.
Step 8: (R)-3-Hydroxy-3-methyl-2-oxopentanoate => (R)-2,3-Dihydroxy-3-methylpentanoate. Reaction R05068.
Step 9: (R)-2,3-Dihydroxy-3-methylpentanoate => (S)-3-Methyl-2-oxopentanoic acid. (R)-2,3-Dihydroxy-3-methylpentanoate <=> (S)-3-Methyl-2-oxopentanoic acid + H2O (R05070, EC 4.2.1.9). Catalysed by dihydroxy-acid dehydratase: ilvD.
Step 10: (S)-3-Methyl-2-oxopentanoic acid <=> L-Isoleucine. L-Isoleucine + 2-Oxoglutarate <=> (S)-3-Methyl-2-oxopentanoic acid + L-Glutamate (R02199, EC 2.6.1.42). Catalysed by branched-chain amino acid aminotransferase: ilvE.

Leucine biosynthesis, 2-oxoisovalerate => 2-oxoisocaproate (module M00432, complete in this genome):
Step 1: 3-Methyl-2-oxobutanoic acid + Acetyl-CoA => alpha-Isopropylmalate. alpha-Isopropylmalate + CoA <=> Acetyl-CoA + 3-Methyl-2-oxobutanoic acid + H2O (R01213, EC 2.3.3.13). Catalysed by 2-isopropylmalate synthase: A2J15_004380, A2J15_006000.
Step 2: alpha-Isopropylmalate => (2R,3S)-3-Isopropylmalate. alpha-Isopropylmalate <=> 2-Isopropylmaleate + H2O (R03968, EC 4.2.1.33). Catalysed by 3-isopropylmalate/(R)-2-methylmalate dehydratase large subunit: leuC (A2J15_006010); 3-isopropylmalate/(R)-2-methylmalate dehydratase small subunit: leuD (A2J15_006015). Then: (2R,3S)-3-Isopropylmalate <=> 2-Isopropylmaleate + H2O (R04001, EC 4.2.1.33). Catalysed by 3-isopropylmalate/(R)-2-methylmalate dehydratase large subunit: leuC; 3-isopropylmalate/(R)-2-methylmalate dehydratase small subunit: leuD.
Step 3: (2R,3S)-3-Isopropylmalate => 4-Methyl-2-oxopentanoate. (2R,3S)-3-Isopropylmalate + NAD+ <=> (2S)-2-Isopropyl-3-oxosuccinate + NADH + H+ (R04426, EC 1.1.1.85). Catalysed by 3-isopropylmalate dehydrogenase: leuB (A2J15_006005). Then: 4-Methyl-2-oxopentanoate + CO2 <=> (2S)-2-Isopropyl-3-oxosuccinate (R01652). Non-enzymatic.

Isoleucine biosynthesis, pyruvate => 2-oxobutanoate (module M00535, partly present):
Step 1: Pyruvate => (R)-2-Methylmalate. Reaction R07399.
Step 2: (R)-2-Methylmalate => 2-Methylmaleate. (R)-2-Methylmalate <=> 2-Methylmaleate + H2O (R03896, EC 4.2.1.35). Catalysed by 3-isopropylmalate/(R)-2-methylmalate dehydratase large subunit: leuC; 3-isopropylmalate/(R)-2-methylmalate dehydratase small subunit: leuD.
Step 3: 2-Methylmaleate => D-erythro-3-Methylmalate. 2-Methylmaleate + H2O <=> D-erythro-3-Methylmalate (R03898, EC 4.2.1.35). Catalysed by 3-isopropylmalate/(R)-2-methylmalate dehydratase large subunit: leuC; 3-isopropylmalate/(R)-2-methylmalate dehydratase small subunit: leuD.
Step 4: D-erythro-3-Methylmalate => 2-Oxobutanoate. 2-Oxobutanoate + CO2 + NADH + H+ <=> D-erythro-3-Methylmalate + NAD+ (R00994, EC 1.1.1.85). Catalysed by 3-isopropylmalate dehydrogenase: leuB.

Further reactions:
* N-Acetyl-L-glutamate => N-Acetyl-L-glutamate 5-phosphate. ATP + N-Acetyl-L-glutamate <=> ADP + N-Acetyl-L-glutamate 5-phosphate (R02649, EC 2.7.2.8). Catalysed by acetylglutamate kinase: argB (A2J15_004285).
* N-Acetyl-L-glutamate 5-semialdehyde => N-Acetylornithine. N-Acetylornithine + 2-Oxoglutarate <=> N-Acetyl-L-glutamate 5-semialdehyde + L-Glutamate (R02283, EC 2.6.1.11). Catalysed by acetylornithine/N-succinyldiaminopimelate aminotransferase: A2J15_004280.
* L-Aspartate => 4-Phospho-L-aspartate. ATP + L-Aspartate <=> ADP + 4-Phospho-L-aspartate (R00480, EC 2.7.2.4). Catalysed by aspartate kinase: A2J15_003710.
* 4-Phospho-L-aspartate => L-Aspartate 4-semialdehyde. L-Aspartate 4-semialdehyde + Orthophosphate + NADP+ <=> 4-Phospho-L-aspartate + NADPH + H+ (R02291, EC 1.2.1.11). Catalysed by aspartate-semialdehyde dehydrogenase: A2J15_001845.
* Links 2-Oxoglutarate + L-Phenylalanine and L-Glutamate + Phenylpyruvate. L-Phenylalanine + 2-Oxoglutarate <=> Phenylpyruvate + L-Glutamate (R00694, EC 2.6.1.1). Catalysed by aspartate aminotransferase: A2J15_002925.
* Links 2-Oxoglutarate + L-Tyrosine and L-Glutamate + 3-(4-Hydroxyphenyl)pyruvate. L-Tyrosine + 2-Oxoglutarate <=> 3-(4-Hydroxyphenyl)pyruvate + L-Glutamate (R00734, EC 2.6.1.1). Catalysed by aspartate aminotransferase: A2J15_002925.
* 2-Oxoglutarate => Succinyl-CoA. 2 Reduced ferredoxin + Succinyl-CoA + CO2 + 2 H+ <=> 2 Oxidized ferredoxin + 2-Oxoglutarate + CoA (R01197, EC 1.2.7.11, 1.2.7.3). Catalysed by 2-oxoglutarate/2-oxoacid ferredoxin oxidoreductase subunit alpha: A2J15_004420; 2-oxoglutarate/2-oxoacid ferredoxin oxidoreductase subunit beta: A2J15_004415; 2-oxoglutarate ferredoxin oxidoreductase subunit delta: A2J15_004425; 2-oxoglutarate ferredoxin oxidoreductase subunit gamma: oorC (A2J15_004410).
* Pyruvate => Acetyl-CoA. 2 Reduced ferredoxin + Acetyl-CoA + CO2 + 2 H+ <=> 2 Oxidized ferredoxin + Pyruvate + CoA (R01196, EC 1.2.7.1, 1.2.7.11). Catalysed by 2-oxoglutarate/2-oxoacid ferredoxin oxidoreductase subunit alpha: A2J15_004420; 2-oxoglutarate/2-oxoacid ferredoxin oxidoreductase subunit beta: A2J15_004415; pyruvate-ferredoxin/flavodoxin oxidoreductase: nifJ (A2J15_003840).
* Pyruvate => Acetyl-CoA. Pyruvate + CoA + Oxidized flavodoxin <=> Acetyl-CoA + CO2 + Reduced flavodoxin (R10866, EC 1.2.8.1). Catalysed by pyruvate-ferredoxin/flavodoxin oxidoreductase: nifJ.
* 2-Oxobutanoate <=> (S)-2-Aminobutanoate. (S)-2-Aminobutanoate + 2-Oxoglutarate <=> 2-Oxobutanoate + L-Glutamate (R10991, EC 2.6.1.42). Catalysed by branched-chain amino acid aminotransferase: ilvE.
* Oxaloacetate <=> L-Aspartate. L-Aspartate + 2-Oxoglutarate <=> Oxaloacetate + L-Glutamate (R00355, EC 2.6.1.1). Catalysed by aspartate aminotransferase: A2J15_002925.
* alpha-Isopropylmalate => (2R,3S)-3-Isopropylmalate. (2R,3S)-3-Isopropylmalate <=> alpha-Isopropylmalate (R10170, EC 4.2.1.33). Catalysed by 3-isopropylmalate/(R)-2-methylmalate dehydratase large subunit: leuC; 3-isopropylmalate/(R)-2-methylmalate dehydratase small subunit: leuD.
* (2R,3S)-3-Isopropylmalate => 4-Methyl-2-oxopentanoate. (2R,3S)-3-Isopropylmalate + NAD+ <=> 4-Methyl-2-oxopentanoate + CO2 + NADH + H+ (R10052, EC 1.1.1.85). Catalysed by 3-isopropylmalate dehydrogenase: leuB.
* 4-Methyl-2-oxopentanoate <=> L-Leucine. L-Leucine + 2-Oxoglutarate <=> 4-Methyl-2-oxopentanoate + L-Glutamate (R01090, EC 2.6.1.42). Catalysed by branched-chain amino acid aminotransferase: ilvE.
* 2-(2'-Methylthio)ethylmalic acid <=> 3-(2'-Methylthio)ethylmalic acid (R08620, EC 4.2.1.170). Catalysed by 3-isopropylmalate/(R)-2-methylmalate dehydratase large subunit: leuC.
* Links 2-Oxo-5-methylthiopentanoic acid and Homomethionine. 2-Oxo-5-methylthiopentanoic acid + L-Amino acid <=> Homomethionine + 2-Oxo acid (R08622, EC 2.6.1.-). Catalysed by branched-chain amino acid aminotransferase: ilvE.
* 2-(3'-Methylthio)propylmalic acid <=> 3-(3'-Methylthio)propylmalic acid (R08624, EC 4.2.1.170). Catalysed by 3-isopropylmalate/(R)-2-methylmalate dehydratase large subunit: leuC.
* Links 2-Oxo-6-methylthiohexanoic acid and Dihomomethionine. 2-Oxo-6-methylthiohexanoic acid + L-Amino acid <=> Dihomomethionine + 2-Oxo acid (R08626, EC 2.6.1.-). Catalysed by branched-chain amino acid aminotransferase: ilvE.
* 2-(4'-Methylthio)butylmalic acid <=> 3-(4'-Methylthio)butylmalic acid (R08628, EC 4.2.1.170). Catalysed by 3-isopropylmalate/(R)-2-methylmalate dehydratase large subunit: leuC.
* 2-(5'-Methylthio)pentylmalic acid <=> 3-(5'-Methylthio)pentylmalic acid (R08634, EC 4.2.1.170). Catalysed by 3-isopropylmalate/(R)-2-methylmalate dehydratase large subunit: leuC.
* 2-(6'-Methylthio)hexylmalic acid <=> 3-(6'-Methylthio)hexylmalic acid (R08641, EC 4.2.1.170). Catalysed by 3-isopropylmalate/(R)-2-methylmalate dehydratase large subunit: leuC.
* 2-(7'-Methylthio)heptylmalic acid <=> 3-(7'-Methylthio)heptylmalic acid (R08645, EC 4.2.1.170). Catalysed by 3-isopropylmalate/(R)-2-methylmalate dehydratase large subunit: leuC.

Modules complete in this genome:
* Valine/isoleucine biosynthesis, pyruvate => valine / 2-oxobutanoate => isoleucine (M00019)
* Citrate cycle, first carbon oxidation, oxaloacetate => 2-oxoglutarate (M00010)
* Leucine biosynthesis, 2-oxoisovalerate => 2-oxoisocaproate (M00432)
* Pyruvate oxidation, pyruvate => acetyl-CoA (M00307)
